One subsystem of Generated by homology with MetaCyc database (JunGeng/Microbiota-D3), a genome-scale metabolic model of Methanosphaera stadtmanae DSM 3091: 3 reactions and 2 genes.

- ATP + 5-(2-hydroxyethyl)-4-methylthiazole → ADP + H+ + 4-methyl-5-(2-phosphooxyethyl)thiazole in the system. hydroxyethylthiazole kinase (EC 2.7.1.50), encoded by thiM or thiM. Rhea 24213; KEGG R04448.
- ATP + 4-amino-2-methyl-5-pyrimidinemethanol → ADP + 4-amino-2-methyl-5-(phosphooxymethyl)pyrimidine + H+ in the system. HMP kinase;4-amino-2-methyl-5-hydroxymethylpyrimidine kinase;hydroxymethylpyrimidine (HMP) kinase (EC 2.7.1.49), encoded by WP_048059873.1. Rhea 23097; KEGG R03471.
- 4-amino-2-methyl-5-(phosphooxymethyl)pyrimidine + ATP → ADP + 4-amino-2-methyl-5-(diphosphooxymethyl)pyrimidine in the system. 4-amino-2-methyl-5-phosphomethylpyrimidine kinase;HMP-P kinase;4-amino-2-methyl-5-hydroxymethylpyrimidine phosphate kinase;hydroxymethylpyrimidine phosphate (HMP-P) kinase (EC 2.7.4.7), encoded by WP_048059873.1. Rhea 19894; KEGG R04509.

Subsystem: thiamine salvage IV (yeast)